One subsystem of AGORA2 Staphylococcus aureus subsp aureus CIG1524, a genome-scale metabolic model of Staphylococcus aureus subsp aureus CIG1524, version 2.01: 9 reactions and 6 genes.

reaction | equation | compartment | EC | gene rule | PMID
6-phospho-beta-galactosidase | H2O + Lactose 6-phosphate <=> 6-Phospho-D-galactose + D-glucose | cytosol | 3.2.1.85 | - | -
6-phospho-beta-galactosidase | H2O + Lactose 6-phosphate <=> 6-Phospho-D-galactose + beta D-glucose | cytosol | 3.2.1.85 | DH38_RS04255 | -
galactose-6-phosphate isomerase | 6-Phospho-D-galactose <=> D-Tagatose 6-phosphate | cytosol | 5.3.1.26 | - | -
Galactitol-1-phosphate dehydrogenase | Galactitol 1-phosphate + NAD+ <=> H+ + NADH + D-Tagatose 6-phosphate | cytosol | 1.1.1.251 | DH38_RS07725 | -
Galactokinase | ATP + D-Galactose => ADP + D-galactopyranose 1-phosphate + H+ | cytosol | 2.7.1.6 | - | -
UDPglucose-Hexose-1-Phosphate Uridylyltransferase | D-galactopyranose 1-phosphate + UDPglucose <=> D-Glucose 1-phosphate + UDP-D-galactose(2-) | cytosol | 2.7.7.12 | - | -
UTP-Glucose-1-Phosphate Uridylyltransferase | D-Glucose 1-phosphate + H+ + UTP <=> Diphosphate + UDPglucose | cytosol | 2.7.7.9 | DH38_RS05660 | -
UDPglucose 4-Epimerase | UDPglucose <=> UDP-D-galactose(2-) | cytosol | 5.1.3.2 | DH38_RS07175 or DH38_RS07340 | -
Tagatose-bisphosphate aldolase | D-Tagatose 1,6-biphosphate <=> Dihydroxyacetone phosphate + Glyceraldehyde 3-phosphate | cytosol | 4.1.2.40 | DH38_RS04270 | -

Subsystem: Galactose metabolism